Path2Models BMID000000140671: Glucosinolate biosynthesis
Organism: Clostridium botulinum (strain Okra / Type B1)
3 reactions and 2 genes.
The model assigns no subsystems; reactions are grouped by the KEGG pathway of their KEGG reaction, so a group may be only a fragment of its pathway. Arrows are two-way because the pipeline did not curate directions.

reaction | equation | compartment | EC | gene rule | PMID
MNXR32586_i: L-Valine:2-oxoglutarate aminotransferase | 3-methyl-2-oxobutanoate + L-glutamate ⇌ L-valine zwitterion + 2-oxoglutarate | intracellular | 2.6.1.42, 2.6.1.6 | CLD_1818 or MetaCyc_GCNI_2788_MONOMER | -
MNXR31743_i: L-Isoleucine:2-oxoglutarate aminotransferase | 2-oxoglutarate + L-isoleucine zwitterion ⇌ (S)-3-methyl-2-oxovalerate + L-glutamate | intracellular | 2.6.1.42, 2.6.1.67 | CLD_1818 or MetaCyc_GCNI_2788_MONOMER | -
MNXR31792_i: L-Leucine:2-oxoglutarate aminotransferase | 4-methyl-2-oxopentanoate + L-glutamate ⇌ L-leucine zwitterion + 2-oxoglutarate | intracellular | 2.6.1.42, 2.6.1.6, 2.6.1.67 | CLD_1818 or MetaCyc_GCNI_2788_MONOMER | -